Transport, extracellular in Staphylococcus aureus subsp aureus 21345 (part 1 of 2)
Subsystem of AGORA2 Staphylococcus aureus subsp aureus 21345, a genome-scale metabolic model of Staphylococcus aureus subsp aureus 21345, version 2.01. It holds 185 reactions and 143 genes.

- 2-Oxobutanoate [extracellular space] + H+ [extracellular space] <=> 2-Oxobutanoate [cytosol] + H+ [cytosol]. 2-Oxobutanoate transport via proton symport, reversible, no gene assigned.
- Acetaldehyde [extracellular space] <=> Acetaldehyde [cytosol]. Acetaldehyde Reversible Transport, no gene assigned.
- N-acetyl-D-glucosamine [extracellular space] + Phosphoenolpyruvate [cytosol] => N-acetyl-D-glucosamine 6-phosphate(2-) [cytosol] + Pyruvate [cytosol]. N-Acetyl-D-glucosamine transport via PEP:Pyr PTS (EC 2.7.1.69), encoded by unknown gene and SA21345_RS13625 and (SA21345_RS07745 or SA21345_RS10250) and (SA21345_RS10250 or SA21345_RS07745).
- N-acetylneuraminate [extracellular space] + ATP [cytosol] + H2O [cytosol] => N-acetylneuraminate [cytosol] + ADP [cytosol] + H+ [cytosol] + phosphate [cytosol]. N-acetylneuraminic acid uptake via ABC transporter, no gene assigned.
- (R)-Acetoin [extracellular space] <=> (R)-Acetoin [cytosol]. R acetoin diffusion, no gene assigned.
- Acetate [extracellular space] <=> Acetate [cytosol]. acetate transporter, no gene assigned.
- Adenosine [extracellular space] + H+ [extracellular space] <=> Adenosine [cytosol] + H+ [cytosol]. Adenosine Transport Cnt3, encoded by SA21345_RS08700.
- 2-Oxoglutarate [extracellular space] + H+ [extracellular space] <=> 2-Oxoglutarate [cytosol] + H+ [cytosol]. 2-oxoglutarate reversible transport via symport, encoded by SA21345_RS16660.
- L-alanyl-L-aspartate [extracellular space] + ATP [cytosol] + H2O [cytosol] => ADP [cytosol] + L-alanyl-L-aspartate [cytosol] + H+ [cytosol] + phosphate [cytosol]. L-alanyl-L-aspartate transport via ABC system, encoded by (SA21345_RS15625 or SA21345_RS15050) or (SA21345_RS15615 or SA21345_RS15040) or (SA21345_RS15055 or SA21345_RS15620) or SA21345_RS15455 or (SA21345_RS15630 or SA21345_RS15635 or SA21345_RS14465 or SA21345_RS15060).
- L-alanyl-L-glutamine [extracellular space] + ATP [cytosol] + H2O [cytosol] => ADP [cytosol] + L-alanyl-L-glutamine [cytosol] + H+ [cytosol] + phosphate [cytosol]. L-alanyl-L-glutamine transport via ABC system, encoded by (SA21345_RS15050 or SA21345_RS15625) or (SA21345_RS15040 or SA21345_RS15615) or (SA21345_RS15620 or SA21345_RS15055) or SA21345_RS15455 or (SA21345_RS14465 or SA21345_RS15060 or SA21345_RS15630 or SA21345_RS15635).
- L-alanyl-L-glutamate [extracellular space] + ATP [cytosol] + H2O [cytosol] => ADP [cytosol] + L-alanyl-L-glutamate [cytosol] + H+ [cytosol] + phosphate [cytosol]. L-alanyl-L-glutamate transport via ABC system, encoded by (SA21345_RS15625 or SA21345_RS15050) or (SA21345_RS15615 or SA21345_RS15040) or (SA21345_RS15055 or SA21345_RS15620) or SA21345_RS15455 or (SA21345_RS14465 or SA21345_RS15060 or SA21345_RS15630 or SA21345_RS15635).
- L-alanylglycine [extracellular space] + ATP [cytosol] + H2O [cytosol] => ADP [cytosol] + L-alanylglycine [cytosol] + H+ [cytosol] + phosphate [cytosol]. L-alanylglycine transport via ABC system, encoded by (SA21345_RS15050 or SA21345_RS15625) or (SA21345_RS15040 or SA21345_RS15615) or (SA21345_RS15055 or SA21345_RS15620) or SA21345_RS15455 or (SA21345_RS14465 or SA21345_RS15060 or SA21345_RS15635 or SA21345_RS15630).
- L-alanyl-L-histidine [extracellular space] + ATP [cytosol] + H2O [cytosol] => ADP [cytosol] + L-alanyl-L-histidine [cytosol] + H+ [cytosol] + phosphate [cytosol]. L-alanyl-L-histidine transport via ABC system, encoded by (SA21345_RS15625 or SA21345_RS15050) or (SA21345_RS15615 or SA21345_RS15040) or (SA21345_RS15620 or SA21345_RS15055) or SA21345_RS15455 or (SA21345_RS15060 or SA21345_RS14465 or SA21345_RS15635 or SA21345_RS15630).
- L-alanyl-L-leucine [extracellular space] + ATP [cytosol] + H2O [cytosol] => ADP [cytosol] + L-alanyl-L-leucine [cytosol] + H+ [cytosol] + phosphate [cytosol]. L-alanyl-L-leucine transport via ABC system, encoded by (SA21345_RS15625 or SA21345_RS15050) or (SA21345_RS15040 or SA21345_RS15615) or (SA21345_RS15620 or SA21345_RS15055) or SA21345_RS15455 or (SA21345_RS14465 or SA21345_RS15060 or SA21345_RS15635 or SA21345_RS15630).
- L-alanine [extracellular space] <=> L-alanine [cytosol]. Transport of Alanine via Pat4, encoded by 904774.3.1195.peg or 904774.3.2232.peg.
- L-alanyl-L-threonine [extracellular space] + ATP [cytosol] + H2O [cytosol] => ADP [cytosol] + L-alanyl-L-threonine [cytosol] + H+ [cytosol] + phosphate [cytosol]. L-alanyl-L-threonine transport via ABC system, encoded by (SA21345_RS15050 or SA21345_RS15625) or (SA21345_RS15040 or SA21345_RS15615) or (SA21345_RS15055 or SA21345_RS15620) or SA21345_RS15455 or (SA21345_RS15060 or SA21345_RS14465 or SA21345_RS15635 or SA21345_RS15630).
- L-alanine [extracellular space] + H+ [extracellular space] => L-alanine [cytosol] + H+ [cytosol]. L-alanine transport in via proton symport, no gene assigned.
- L-alanine [extracellular space] + Sodium [extracellular space] => L-alanine [cytosol] + Sodium [cytosol]. Alanine-Sodium Symporter, encoded by SA21345_RS13265.
- Arbutin [extracellular space] + Phosphoenolpyruvate [cytosol] => Arbutin 6-phosphate [cytosol] + Pyruvate [cytosol]. arbutin transport via PEP:Pyr PTS, encoded by unknown gene and SA21345_RS13625 and unknown genes.
- L-arabinose [extracellular space] + ATP [cytosol] + H2O [cytosol] => ADP [cytosol] + L-arabinose [cytosol] + H+ [cytosol] + phosphate [cytosol]. L-arabinose transport via ABC system (EC 3.6.3.17), encoded by SA21345_RS14340.
- Arsenobetaine [extracellular space] + ATP [cytosol] + H2O [cytosol] => ADP [cytosol] + Arsenobetaine [cytosol] + H+ [cytosol] + phosphate [cytosol]. arsenobetaine transport in via ABC system, encoded by unknown gene and SA21345_RS08970 and unknown gene.
- Arsenobetaine [extracellular space] + H+ [extracellular space] <=> Arsenobetaine [cytosol] + H+ [cytosol]. arsenobetaine transport in via proton symport, encoded by SA21345_RS07070 or SA21345_RS09815.
- L-asparagine [extracellular space] + H+ [extracellular space] <=> L-asparagine [cytosol] + H+ [cytosol]. L-asparagine reversible transport via proton symport, no gene assigned.
- arsenite [extracellular space] <=> arsenite [cytosol]. arsenite transport via diffusion, encoded by SA21345_RS10495.
- arsenate [extracellular space] <=> arsenate [cytosol]. Arsenate transport via permease, encoded by SA21345_RS10495.
- L-aspartate [extracellular space] + ATP [cytosol] + H2O [cytosol] => ADP [cytosol] + L-aspartate [cytosol] + H+ [cytosol] + phosphate [cytosol]. L-aspartate transport via ABC system (EC 3.6.3.21), encoded by SA21345_RS11995 and unknown genes.
- L-aspartate [extracellular space] + H+ [extracellular space] <=> L-aspartate [cytosol] + H+ [cytosol]. L-aspartate reversible transport via proton symport, encoded by SA21345_RS15065.
- ATP [cytosol] + Biotin [extracellular space] + H2O [cytosol] => ADP [cytosol] + Biotin [cytosol] + H+ [cytosol] + phosphate [cytosol]. Biotin transport via ABC system, no gene assigned.
- Benzamide [extracellular space] + H+ [extracellular space] <=> Benzamide [cytosol] + H+ [cytosol]. Benzamide transport via proton symport, no gene assigned.
- benzoate [cytosol] => benzoate [extracellular space]. beta-glucuronidase reaction product export Benzoate, no gene assigned.
- calcium(2+) [extracellular space] + H+ [cytosol] => calcium(2+) [cytosol] + H+ [extracellular space]. Calcium transport via proton antiport, irreversible, no gene assigned.
- ATP [cytosol] + Cadmium [cytosol] + H2O [cytosol] => ADP [cytosol] + Cadmium [extracellular space] + H+ [cytosol] + phosphate [cytosol]. cadmium transport out via ABC system (EC 3.6.3.3, 3.6.3.46), encoded by SA21345_RS07880 or SA21345_RS04955.
- ATP [cytosol] + L-cysteinylglycine [extracellular space] + H2O [cytosol] => ADP [cytosol] + L-cysteinylglycine [cytosol] + H+ [cytosol] + phosphate [cytosol]. L-cysteinylglycine transport via ABC system, encoded by (SA21345_RS15625 or SA21345_RS15050) or (SA21345_RS15615 or SA21345_RS15040) or (SA21345_RS15055 or SA21345_RS15620) or SA21345_RS15455 or (SA21345_RS15630 or SA21345_RS15635 or SA21345_RS14465 or SA21345_RS15060).
- ATP [cytosol] + Choline [extracellular space] + H2O [cytosol] => ADP [cytosol] + Choline [cytosol] + H+ [cytosol] + phosphate [cytosol]. choline transport via ABC system, encoded by (SA21345_RS15375 and SA21345_RS15360 and SA21345_RS15365 and SA21345_RS15370) or SA21345_RS08975.
- Choline [extracellular space] + H+ [extracellular space] <=> Choline [cytosol] + H+ [cytosol]. choline transport via proton symport, reversible, encoded by SA21345_RS05215.
- ATP [cytosol] + Choline sulfate [extracellular space] + H2O [cytosol] => ADP [cytosol] + Choline sulfate [cytosol] + H+ [cytosol] + phosphate [cytosol]. Choline ABC transport, encoded by SA21345_RS15375 and SA21345_RS15370 and SA21345_RS15365 and SA21345_RS15360.
- CO2 [extracellular space] <=> CO2 [cytosol]. CO2 Transporter via Diffusion, no gene assigned.
- Co2+ [cytosol] <=> Co2+ [extracellular space]. cobalt transport in/out via permease (no H+), encoded by SA21345_RS11070 or SA21345_RS11775.
- ATP [cytosol] + L-Carnitine [extracellular space] + H2O [cytosol] => ADP [cytosol] + L-Carnitine [cytosol] + H+ [cytosol] + phosphate [cytosol]. L-carnitine transport via ABC system, encoded by SA21345_RS15375 and SA21345_RS15370 and SA21345_RS15360 and SA21345_RS15365.
- ATP [cytosol] + crotonobetaine [extracellular space] + H2O [cytosol] => ADP [cytosol] + crotonobetaine [cytosol] + H+ [cytosol] + phosphate [cytosol]. Crotono-betaine ABC transport, encoded by SA21345_RS08970 and unknown genes.
- L-cysteine [extracellular space] + H+ [extracellular space] <=> L-cysteine [cytosol] + H+ [cytosol]. L-cysteine reversible transport via proton symport, no gene assigned.
- Cytidine [extracellular space] + H+ [extracellular space] => Cytidine [cytosol] + H+ [cytosol]. cytidine transport in via proton symport, encoded by SA21345_RS08700.
- Cytidine [extracellular space] + Sodium [extracellular space] => Cytidine [cytosol] + Sodium [cytosol]. Cytidine Transport in via Sodium Symport, encoded by SA21345_RS06565.
- Diacetyl [cytosol] + H+ [extracellular space] => Diacetyl [extracellular space] + H+ [cytosol]. diacetyl transport out via proton antiport, no gene assigned.
- 2-deoxyadenosine [extracellular space] + H+ [extracellular space] <=> 2-deoxyadenosine [cytosol] + H+ [cytosol]. deoxyadenosine transport in via proton symport reversible, encoded by unknown gene and SA21345_RS08700.
- D-alanine [extracellular space] + H+ [extracellular space] <=> D-alanine [cytosol] + H+ [cytosol]. D-Alanine Transport via Proton Symport, encoded by (SA21345_RS10105 or SA21345_RS15325) or SA21345_RS07105 or (unknown gene and (SA21345_RS15325 or SA21345_RS10105)).
- Deoxycytidine [extracellular space] + H+ [extracellular space] <=> Deoxycytidine [cytosol] + H+ [cytosol]. deoxycytidine transport in via proton symport reversible, encoded by SA21345_RS08700.
- ATP [cytosol] + Gemcitabine [extracellular space] + H2O [cytosol] => ADP [cytosol] + Gemcitabine [cytosol] + H+ [cytosol] + phosphate [cytosol]. Gemcitabine (2,2-difluorodeoxycytidine) Purine nucleoside ABC transporter, no gene assigned.
- 2,2-Difluorodeoxyuridine [cytosol] => 2,2-Difluorodeoxyuridine [extracellular space]. 2,2-Difluorodeoxyuridine export, no gene assigned.
- Deoxyguanosine [extracellular space] + H+ [extracellular space] => Deoxyguanosine [cytosol] + H+ [cytosol]. deoxyguanosine transport in via proton symport, encoded by SA21345_RS08700.
- Deoxyinosine [extracellular space] + H+ [extracellular space] => Deoxyinosine [cytosol] + H+ [cytosol]. deoxyinosine transport in via proton symport, encoded by SA21345_RS08700.
- ATP [cytosol] + 2-deoxy-D-ribose [extracellular space] + H2O [cytosol] => ADP [cytosol] + 2-deoxy-D-ribose [cytosol] + H+ [cytosol] + phosphate [cytosol]. Deoxyribose transport via ABC system, encoded by unknown genes and SA21345_RS07725.
- H+ [extracellular space] + D-serine [extracellular space] <=> H+ [cytosol] + D-serine [cytosol]. d_Serine transport via proton symport, encoded by SA21345_RS15325 or SA21345_RS10105.
- Deoxyuridine [extracellular space] + H+ [extracellular space] => Deoxyuridine [cytosol] + H+ [cytosol]. deoxyuridine transport in via proton symport, encoded by SA21345_RS08700.
- H+ [extracellular space] + D-lactate [extracellular space] <=> H+ [cytosol] + D-lactate [cytosol]. D-Lactate Transport via Proton Symport, no gene assigned.
- Ethanol [extracellular space] + H+ [extracellular space] <=> Ethanol [cytosol] + H+ [cytosol]. ethanol reversible transport via proton symport, no gene assigned.
- L-Fucose 1-phosphate [extracellular space] + 2 phosphate [cytosol] <=> L-Fucose 1-phosphate [cytosol] + 2 phosphate [extracellular space]. Fucose 1-phosphate transport via phosphate antiport, encoded by SA21345_RS14380.
- ATP [cytosol] + Fe2+ [extracellular space] + H2O [cytosol] => ADP [cytosol] + Fe2+ [cytosol] + H+ [cytosol] + phosphate [cytosol]. iron (II) transport via ABC system, encoded by SA21345_RS05075 or SA21345_RS04915.
- ATP [cytosol] + Fe3+ [extracellular space] + H2O [cytosol] => ADP [cytosol] + Fe3+ [cytosol] + H+ [cytosol] + phosphate [cytosol]. iron (III) transport via ABC system (EC 3.6.3.30), no gene assigned.
- Fe3+ [extracellular space] => Fe3+ [cytosol]. iron III transport, encoded by SA21345_RS14740 and SA21345_RS14735.
- ATP [cytosol] + Ferrichrome [extracellular space] + H2O [cytosol] => ADP [cytosol] + Ferrichrome [cytosol] + H+ [cytosol] + phosphate [cytosol]. Ferrichrome transport via ABC module, encoded by ((SA21345_RS09025 or SA21345_RS09030) and SA21345_RS09035 and SA21345_RS09040) or unknown genes and SA21345_RS13060) or (SA21345_RS09770 and SA21345_RS09765) or (SA21345_RS09775 or SA21345_RS13400 or SA21345_RS13915).
- ATP [cytosol] + 2 Citrate [extracellular space] + Fe3+ [extracellular space] + H2O [cytosol] => ADP [cytosol] + 2 Citrate [cytosol] + Fe3+ [cytosol] + H+ [cytosol] + phosphate [cytosol]. iron (III) dicitrate transport via ABC system, encoded by SA21345_RS12570.
- ATP [cytosol] + Folate [cytosol] + H2O [cytosol] => ADP [cytosol] + Folate [extracellular space] + H+ [cytosol] + phosphate [cytosol]. Folate Transport by ABCa11, encoded by 904774.3.1165_27.peg.
- Formate [extracellular space] + H+ [extracellular space] <=> Formate [cytosol] + H+ [cytosol]. formate transport in via proton symport, encoded by SA21345_RS06525 or SA21345_RS15155.
- D-Fructose [extracellular space] + Phosphoenolpyruvate [cytosol] => D-Fructose 1-phosphate [cytosol] + Pyruvate [cytosol]. D-fructose transport via PEP:Pyr PTS, encoded by SA21345_RS08865 and SA21345_RS08865 and SA21345_RS08865 and unknown gene and SA21345_RS13625.
- D-Glucose 6-phosphate [extracellular space] + 2 phosphate [cytosol] => D-Glucose 6-phosphate [cytosol] + 2 phosphate [extracellular space]. Glucose-6-phosphate transport via phosphate antiport, encoded by SA21345_RS14380.
- galactitol [extracellular space] + Phosphoenolpyruvate [cytosol] => Galactitol 1-phosphate [cytosol] + Pyruvate [cytosol]. Galactitol transport via PEP:Pyr PTS, encoded by SA21345_RS14500 and SA21345_RS14510 and SA21345_RS14505 and unknown gene and SA21345_RS13625.
- ATP [cytosol] + D-Galactose [extracellular space] + H2O [cytosol] => ADP [cytosol] + D-Galactose [cytosol] + H+ [cytosol] + phosphate [cytosol]. D-galactose transport via ABC system (EC 3.6.3.17), no gene assigned.
- D-Glucosamine [extracellular space] + Phosphoenolpyruvate [cytosol] => D-Glucosamine 6-phosphate [cytosol] + Pyruvate [cytosol]. D-glucosamine transport via PEP:Pyr PTS, encoded by unknown gene and SA21345_RS13625.
- ATP [cytosol] + gamma-butyrobetaine [extracellular space] + H2O [cytosol] => ADP [cytosol] + gamma-butyrobetaine [cytosol] + H+ [cytosol] + phosphate [cytosol]. gbbtn[c] ABC transport, encoded by unknown genes and SA21345_RS08970.
- D-gluconate [extracellular space] + H+ [extracellular space] <=> D-gluconate [cytosol] + H+ [cytosol]. D-gluconate transport via proton symport, reversible, encoded by SA21345_RS07645.
- ATP [cytosol] + D-glucose [extracellular space] + H2O [cytosol] => ADP [cytosol] + D-glucose [cytosol] + H+ [cytosol] + phosphate [cytosol]. D-glucose transport via ABC system (EC 3.6.3.17), encoded by SA21345_RS14340.
- D-glucose [extracellular space] + Phosphoenolpyruvate [cytosol] => D-Glucose 6-phosphate [cytosol] + Pyruvate [cytosol]. D-glucose transport via PEP:Pyr PTS, encoded by ((SA21345_RS14270 or SA21345_RS04855) and (SA21345_RS04855 or SA21345_RS14270) and (SA21345_RS04855 or SA21345_RS12660 or SA21345_RS14270)) or (SA21345_RS13625 and unknown gene and (SA21345_RS14270 or SA21345_RS04855) and (SA21345_RS14270 or SA21345_RS12660 or SA21345_RS04855) and (SA21345_RS04855 or SA21345_RS14270)) or (SA21345_RS14490 and SA21345_RS14490).
- ATP [cytosol] + L-glutamine [extracellular space] + H2O [cytosol] => ADP [cytosol] + L-glutamine [cytosol] + H+ [cytosol] + phosphate [cytosol]. L-glutamine transport via ABC system (EC 3.6.3.21), encoded by 904774.3.1363_24.peg.
- ATP [cytosol] + L-glutamate [extracellular space] + H2O [cytosol] => ADP [cytosol] + L-glutamate [cytosol] + H+ [cytosol] + phosphate [cytosol]. L-glutamate transport via ABC system (EC 3.6.3.21), encoded by unknown genes and SA21345_RS11995) or SA21345_RS10920.
- L-glutamate [extracellular space] + H+ [extracellular space] <=> L-glutamate [cytosol] + H+ [cytosol]. L-glutamate transport via proton symport, reversible, encoded by SA21345_RS15065.
- ATP [cytosol] + Glycyl-L-asparagine [extracellular space] + H2O [cytosol] => ADP [cytosol] + Glycyl-L-asparagine [cytosol] + H+ [cytosol] + phosphate [cytosol]. Glycyl-L-asparagine transport via ABC system, encoded by (SA21345_RS15050 or SA21345_RS15625) or (SA21345_RS15040 or SA21345_RS15615) or (SA21345_RS15620 or SA21345_RS15055) or SA21345_RS15455 or (SA21345_RS15060 or SA21345_RS14465 or SA21345_RS15635 or SA21345_RS15630).
- ATP [cytosol] + Glycyl-L-aspartate [extracellular space] + H2O [cytosol] => ADP [cytosol] + Glycyl-L-aspartate [cytosol] + H+ [cytosol] + phosphate [cytosol]. Glycyl-L-aspartate transport via ABC system, encoded by (SA21345_RS15625 or SA21345_RS15050) or (SA21345_RS15040 or SA21345_RS15615) or (SA21345_RS15055 or SA21345_RS15620) or SA21345_RS15455 or (SA21345_RS15060 or SA21345_RS14465 or SA21345_RS15630 or SA21345_RS15635).
- ATP [cytosol] + glycine betaine [extracellular space] + H2O [cytosol] => ADP [cytosol] + glycine betaine [cytosol] + H+ [cytosol] + phosphate [cytosol]. Glycine betaine transport via ABC system, encoded by (unknown gene and SA21345_RS08970 and unknown gene) or SA21345_RS08970.
- glycine betaine [extracellular space] + H+ [extracellular space] <=> glycine betaine [cytosol] + H+ [cytosol]. Glycine betaine transport via proton symport, reversible, encoded by SA21345_RS07070 or SA21345_RS09815.
- Glycerol 3-phosphate [extracellular space] + H+ [extracellular space] => Glycerol 3-phosphate [cytosol] + H+ [cytosol]. glycerol-3-phosphate transport in via proton symport irreversible, encoded by SA21345_RS14710.
- ATP [cytosol] + Gly-Cys [extracellular space] + H2O [cytosol] => ADP [cytosol] + Gly-Cys [cytosol] + H+ [cytosol] + phosphate [cytosol]. Gly-Cys ABC transporter, encoded by (SA21345_RS15625 or SA21345_RS15050) or (SA21345_RS15615 or SA21345_RS15040) or (SA21345_RS15620 or SA21345_RS15055) or SA21345_RS15455 or (SA21345_RS14465 or SA21345_RS15060 or SA21345_RS15635 or SA21345_RS15630).
- Glycerol [cytosol] <=> Glycerol [extracellular space]. Glycerol Transport via Channel, encoded by SA21345_RS15780.
- ATP [cytosol] + Glycyl-L-glutamine [extracellular space] + H2O [cytosol] => ADP [cytosol] + Glycyl-L-glutamine [cytosol] + H+ [cytosol] + phosphate [cytosol]. Glycyl-L-glutamine transport via ABC system, encoded by (SA21345_RS15625 or SA21345_RS15050) or (SA21345_RS15040 or SA21345_RS15615) or (SA21345_RS15620 or SA21345_RS15055) or SA21345_RS15455 or (SA21345_RS15635 or SA21345_RS15630 or SA21345_RS14465 or SA21345_RS15060).
- ATP [cytosol] + Glycyl-L-glutamate [extracellular space] + H2O [cytosol] => ADP [cytosol] + Glycyl-L-glutamate [cytosol] + H+ [cytosol] + phosphate [cytosol]. Glycyl-L-glutamate transport via ABC system, encoded by (SA21345_RS15625 or SA21345_RS15050) or (SA21345_RS15040 or SA21345_RS15615) or (SA21345_RS15055 or SA21345_RS15620) or SA21345_RS15455 or (SA21345_RS15060 or SA21345_RS14465 or SA21345_RS15635 or SA21345_RS15630).
- Glycylleucine [extracellular space] + H+ [extracellular space] => Glycylleucine [cytosol] + H+ [cytosol]. Transport of Glycylleucine by the Apical Pept1 Amino Acid Transporters, encoded by (SA21345_RS15050 or SA21345_RS15625) or (SA21345_RS15040 or SA21345_RS15615) or (SA21345_RS15620 or SA21345_RS15055) or SA21345_RS15455 or (SA21345_RS15630 or SA21345_RS15635 or SA21345_RS14465 or SA21345_RS15060).
- ATP [cytosol] + Glycyl-L-methionine [extracellular space] + H2O [cytosol] => ADP [cytosol] + Glycyl-L-methionine [cytosol] + H+ [cytosol] + phosphate [cytosol]. Glycyl-L-methionine transport via ABC system, encoded by (SA21345_RS15050 or SA21345_RS15625) or (SA21345_RS15040 or SA21345_RS15615) or (SA21345_RS15620 or SA21345_RS15055) or SA21345_RS15455 or (SA21345_RS15635 or SA21345_RS15630 or SA21345_RS14465 or SA21345_RS15060).